AGORA2 Moraxella catarrhalis BC7: Citric acid cycle
Organism: Moraxella catarrhalis BC7
18 reactions and 19 genes.
Reactions are grouped by the subsystem they have in other AGORA2 strains.

1. succinate dehyrdogenase, EC 1.3.99.1
   FADH2 + Ubiquinone-8 <=> FAD + Ubiquinol-8  (cytoplasm)
   Genes: (E9S_RS06480 and (E9S_RS06485 or WP_003661012.1)) or E9S_RS06495 or E9S_RS06490
   MetaNetX MNXR84240

2. succinyl-CoA:enzyme N6-(dihydrolipoyl)lysine S-succinyltransferase, irreversible
   dihydrolipoamide + Succinyl-CoA => S-Succinyldihydrolipoamide + CoA  (cytoplasm)
   Genes: 857575.3.1457_13.peg or 857575.3.1458_12.peg or 857575.3.1459_11.peg

3. 3-Carboxy-1-hydroxypropyl-ThPP:lipoamide, EC 1.2.4.2
   3-Carboxy-1-hydroxypropyl-ThPP + lipoamide <=> S-Succinyldihydrolipoamide + Thiamine diphosphate  (cytoplasm)
   Genes: 857575.3.1457_13.peg or 857575.3.1458_12.peg or 857575.3.1459_11.peg
   MetaNetX MNXR79613

4. 2-oxoglutarate dehydrogenase, EC 1.2.4.2
   2-Oxoglutarate + H+ + Thiamine diphosphate => 3-Carboxy-1-hydroxypropyl-ThPP + CO2  (cytoplasm)
   Genes: 857575.3.1457_13.peg or 857575.3.1458_12.peg or 857575.3.1459_11.peg
   MetaNetX MNXR70375

5. Aconitase, EC 4.2.1.3
   Citrate <=> Isocitrate  (cytoplasm)
   Rhea 10339; KEGG R01324; MetaNetX MNXR95384

6. aconitase (half-reaction B, Isocitrate hydro-lyase), EC 4.2.1.3
   cis-Aconitate + H2O <=> Isocitrate  (cytoplasm)
   Genes: E9S_RS02980 or (unknown gene and E9S_RS02980)
   MetaNetX MNXR30609

7. Isocitrate Dehydrogenase (NADP), EC 1.1.1.42
   Isocitrate + NADP+ => 2-Oxoglutarate + CO2 + NADPH  (cytoplasm)
   Genes: 857575.3.750_10.peg or 857575.3.750_10.peg

8. Isocitrate lyase, EC 4.1.3.1
   Isocitrate => glyoxylate + Succinate  (cytoplasm)
   Genes: 857575.3.1736_41.peg
   MetaNetX MNXR31733

9. succinate dehydrogenase, EC 1.3.5.2
   FAD + Succinate <=> FADH2 + Fumarate  (cytoplasm)
   MetaNetX MNXR82874

10. fumarate reductase, EC 1.3.99.1
   Fumarate + Ubiquinol-8 => Ubiquinone-8 + Succinate  (cytoplasm)

11. succinate dehydrogenase (irreversible), EC 1.3.5.2
   Ubiquinone-8 + Succinate => Fumarate + Ubiquinol-8  (cytoplasm)
   Genes: 857575.3.1462_33.peg or 857575.3.1463_29.peg
   MetaNetX MNXR69008

12. Fumarase, EC 4.2.1.2
   Fumarate + H2O <=> L-malate  (cytoplasm)
   Genes: 857575.3.1305_34.peg or 857575.3.908_36.peg
   Rhea 12463; KEGG R01082; MetaNetX MNXR99705

13. Malate Dehydrogenase, EC 1.1.1.299, 1.1.1.37
   L-malate + NAD+ <=> H+ + NADH + Oxaloacetate  (cytoplasm)
   Genes: 857575.3.1645_38.peg
   Rhea 21435; KEGG R00342; MetaNetX MNXR101439

14. citrate synthase, EC 2.3.3.1, 2.3.3.16, 2.3.3.3
   Acetyl-CoA + H2O + Oxaloacetate => Citrate + CoA + H+  (cytoplasm)

15. aconitase (half-reaction A, Citrate hydro-lyase), EC 4.2.1.3
   Citrate <=> cis-Aconitate + H2O  (cytoplasm)
   Genes: E9S_RS02980 or (unknown gene and E9S_RS02980)
   MetaNetX MNXR443

16. Oxaloacetate synthase, reversible, EC 2.3.3.1, 2.3.3.3, 4.1.3.7
   Citrate + CoA + H+ <=> Acetyl-CoA + H2O + Oxaloacetate  (cytoplasm)
   Genes: 857575.3.1464.peg
   MetaNetX MNXR1298

17. ITP oxaloacetate carboxy lyase adding ITP phosphoenolpyruvate forming, irreversible
   ITP(3-) + Oxaloacetate => CO2 + IDP(3-) + Phosphoenolpyruvate  (cytoplasm)
   Genes: WP_003670147.1 or E9S_RS07065

18. succinate dehydrogenase (irreversible) (menaquinone8)
   Menaquinone 8 + Succinate => Fumarate + Menaquinol 8  (cytoplasm)
   Genes: 857575.3.1462_33.peg or 857575.3.1463_29.peg

Genes: 857575.3.1457_13.peg, 857575.3.1458_12.peg, 857575.3.1459_11.peg, E9S_RS02980, 857575.3.1305_34.peg, 857575.3.908_36.peg, 857575.3.750_10.peg, 857575.3.1736_41.peg, 857575.3.1645_38.peg, WP_003670147.1, E9S_RS07065, 857575.3.1464.peg, E9S_RS06480, E9S_RS06485, WP_003661012.1, E9S_RS06495, E9S_RS06490, 857575.3.1462_33.peg, 857575.3.1463_29.peg